GCF_902652195.1 (pascalaldo/bigg_models_data), a genome-scale metabolic model of an organism or community that the file does not name: subsystems with one or two reactions
The model file names no subsystems; reactions are grouped by the subsystem or pathway that their identifiers have in BiGG, VMH, KEGG or MetaCyc, so a group may be only a fragment of its pathway.

- H+ + L-Lactaldehyde + NADPH <=> 1,3-Propanediol + NADP+ in the cytosol. 1,3-propanediol dehydrogenase, encoded by CLOINNGCF_902652195_06185.
Subsystem: Alternate Carbon

- 2 trans 4 cis decadienoyl CoA + H+ + NADPH => Trans-Dec-2-enoyl-CoA + NADP+ in the cytosol. 2 4 dienoyl CoA reductase, encoded by CLOINNGCF_902652195_15460.
- ATP + 7 CoA + 6 FAD + 6 H2O + 6 NAD+ + Tetradecanoate (n-C14:0) => 7 Acetyl-CoA + AMP + 6 FADH2 + 6 H+ + 6 NADH + Diphosphate in the cytosol. Fatty acid oxidation (tetradecanoate), no gene assigned.
Subsystem: Fatty Acid Metabolism

- 2-Dehydropantoate <=> 3-Methyl-2-oxobutanoate + Formaldehyde in the cytosol. 2-dehydropantoate formaldehyde-lyase (3-methyl-2-oxobutanoate-forming) (EC 2.1.2.11, 4.1.2.12), no gene assigned.
Subsystem: Pantothenate and CoA biosynthesis

- CoA + 3-Oxoadipyl-CoA => Acetyl-CoA + Succinyl-CoA in the cytosol. 3-oxoadipyl-CoA thiolase (EC 2.3.1.16, 2.3.1.174), encoded by CLOINNGCF_902652195_20010 or CLOINNGCF_902652195_20015.
Subsystem: Benzoate degradation

- 4-Aminobutanal + H2O + NADP+ <=> 4-Aminobutanoate + 2 H+ + NADPH in the cytosol. 4-Aminobutyraldehyde:NAD+ oxidoreductase (EC 1.2.1.3), no gene assigned.
Subsystem: Urea cycle and metabolism of amino groups

- 4-Hydroxyphenylacetaldehyde + H2O + NAD+ <=> 4-Hydroxyphenylacetate + 2 H+ + NADH in the cytosol. Aldehyde dehydrogenase  4 hydroxyphenylacetaldehyde  NAD (EC 1.2.1.53), encoded by CLOINNGCF_902652195_07625.
Subsystem: Aromatic Acid Breakdown

- H2O + Salicin 6-phosphate <=> 2-(Hydroxymethyl)phenol + Beta D glucose 6 phosphate in the cytosol. Salicin 6-phosphate glucohydrolase, encoded by CLOINNGCF_902652195_01690.
- Glyceraldehyde 3-phosphate + NAD+ + Phosphate => 3-Phospho-D-glyceroyl phosphate + NADH + H+ in the cytosol. Glyceraldehyde-3-phosphate dehydrogenase, encoded by CLOINNGCF_902652195_14165.
Subsystem: Energy Production and Conversion

- R Acetoin + CoA + NAD+ => Acetaldehyde + Acetyl-CoA + H+ + NADH in the cytosol. Acetoin dehydrogenase, encoded by CLOINNGCF_902652195_03075 or CLOINNGCF_902652195_20400.
Subsystem: Alternate Carbon, Butanediol Metabolism

- DAMP + DATP <=> 2 DADP in the cytosol. Adenylate kinase (d form), encoded by CLOINNGCF_902652195_00900.
- ADPglucose + H2O => AMP + D-Glucose 1-phosphate + 2 H+ in the cytosol. ADPglucose diphosphatase (EC 3.6.1.13, 3.6.1.21, 3.6.1.9), no gene assigned.
Subsystem: Nucleotides

- 2-Aminoethylphosphonate + Pyruvate => Phosphonoacetaldehyde + L-Alanine + H+ in the cytosol. 2 aminoethylphosphonate pyruvate transaminase (EC 2.6.1.37), encoded by CLOINNGCF_902652195_00730.
- Phosphonoacetaldehyde + H2O => Acetaldehyde + Phosphate in the cytosol. Phosphonoacetaldehyde hydrolase (EC 3.11.1.1), encoded by CLOINNGCF_902652195_00730.
Subsystem: aminophosphonate metabolism

- 5-amino-1-(5-phospho-D-ribosyl)imidazole + H2O => 4-Amino-5-hydroxymethyl-2-methylpyrimidine + Glycolaldehyde + 0.5 O2 + Phosphate in the cytosol. 4 amino 5 hydroxymethyl 2 methylpyrimidine synthetase, encoded by CLOINNGCF_902652195_08415.
- Fe2+ + Protoporphyrin => 2 H+ + Protoheme in the cytosol. Heme B synthesis reaction (EC 4.99.1.1), no gene assigned.
Subsystem: Coenzymes and prosthetic groups

- 5-amino-1-(5-phospho-D-ribosyl)imidazole + ATP + CO2 + H2O => 5-amino-1-(5-phospho-D-ribosyl)imidazole-4-carboxylate + ADP + 2 H+ + Phosphate in the cytosol. Phosphoribosylaminoimidazole carboxylase  ATP dependent, encoded by CLOINNGCF_902652195_01840.
- ATP + Glycine + 5-Phospho-beta-D-ribosylamine <=> ADP + N1-(5-Phospho-D-ribosyl)glycinamide + H+ + Phosphate in the cytosol. Phosphoribosylamine---glycine ligase (EC 6.3.4.13), encoded by CLOINNGCF_902652195_16780.
Subsystem: Purine metabolism (De novo)

- 5-amino-1-(5-phospho-D-ribosyl)imidazole + CO2 <=> 5-amino-1-(5-phospho-D-ribosyl)imidazole-4-carboxylate + H+ in the cytosol. Phosphoribosylaminoimidazole carboxylase (EC 4.1.1.21), encoded by CLOINNGCF_902652195_01840.
Subsystem: IMP Biosynthesis

- S-Adenosyl-L-methionine + 7 H+ + Uroporphyrinogen III => S-Adenosyl-L-homocysteine + Precorrin-1 in the cytosol. SAMU3, encoded by CLOINNGCF_902652195_12780.
- S-Adenosyl-L-methionine + Precorrin-1 => S-Adenosyl-L-homocysteine + Dihydrosirohydrochlorin + 8 H+ in the cytosol. ALMPC, encoded by CLOINNGCF_902652195_12780.
Subsystem: Vitamin B12 and protoheme metabolism

- Dihydroxyacetone phosphate => Methylglyoxal + Phosphate in the cytosol. Methylglyoxal synthase (EC 4.2.3.3), spontaneous (no gene).
- H+ + Methylglyoxal + NADPH => Acetol cytosol + NADP+ in the cytosol. Aldose reductase (methylglyoxal) (EC 1.1.1.-), encoded by CLOINNGCF_902652195_02660 or CLOINNGCF_902652195_15770 or CLOINNGCF_902652195_18060 or CLOINNGCF_902652195_21955.
Subsystem: Methylglyoxal Metabolism

- ATP + H+ + Pantetheine 4'-phosphate => Dephospho-CoA + Diphosphate in the cytosol. ATP:pantetheine-4'-phosphate adenylyltransferase (EC 2.7.7.3), encoded by CLOINNGCF_902652195_12895.
Subsystem: Cofactor and Prosthetic Group Biosynthesis, Pantothenate and CoA Biosynthesis

- L-Arabinose + H+ + NADPH => L Arabinitol + NADP+ in the cytosol. Arabinose reductase (EC 1.1.1.2, 1.1.1.21), encoded by CLOINNGCF_902652195_02660 or CLOINNGCF_902652195_15770 or CLOINNGCF_902652195_15805.
Subsystem: Pentose and glucuronate interconversions

- L-Arginine + H2O => Ornithine + Urea in the cytosol. Arginase (EC 3.5.3.1), encoded by CLOINNGCF_902652195_02585.
Subsystem: Urea cycle/amino group metabolism

- CoA + 4 H+ + O-Succinylbenzoyl-CoA <=> Benzoyl-CoA + Succinyl-CoA in the cytosol. Benzoylsuccinyl-CoA thiolase, no gene assigned.
- Benzoate + 4 H+ + Succinyl-CoA <=> Benzoyl-CoA + Succinate in the cytosol. Succinyl:benzoate CoA transferase, no gene assigned.
Subsystem: Aromatic Compound degradation

- 2 Hydrogen peroxide => 2 H2O + O2 in the cytosol. Catalase (EC 1.11.1.21, 1.11.1.6), encoded by CLOINNGCF_902652195_06315.
- 2 H+ + 2 Superoxide anion => Hydrogen peroxide + O2 in the cytosol. Superoxide dismutase (EC 1.15.1.1), encoded by CLOINNGCF_902652195_01110.
Subsystem: ROS Detoxification

- H2O [cytosol] + 4 UDPglucose [cytosol] => Cellulose (n=4 repeating units) [periplasm] + 4 H+ [cytosol] + 4 UDP [cytosol]. Cellulose synthase  UDP forming, no gene assigned.
Subsystem: Cell Envelope Biosynthesis, Cellulose Metabolism

- Choline sulfate + H2O => Choline + H+ + Sulfate in the cytosol. CHOLINE-SULFATASE-RXN (EC 3.1.6.6), encoded by CLOINNGCF_902652195_04980.
Subsystem: Alternate Carbon and Nitrogen source, Amines and Polyamines Metabolism

- Carboxymycobactin T (R=8 carbon, final carbon is carboxyl group) + Iron (Fe3+) => Iron(III) chelated carboxymycobactin T (R=8 carbon, final carbon is carboxyl group) in the extracellular space. Carboxymycobactin Fe loading reaction  spontaneous, spontaneous (no gene).
- Iron (Fe3+) + Pyoverdine P putida specific <=> Ferrypyoverdine P putida KT2440 specific in the extracellular space. Ferripyoverdine complex formation  P putida KT2440 specific, spontaneous (no gene).
Subsystem: Iron uptake and metabolism

- Dihydroneopterin => 2 Amino 4 hydroxy 6 hydroxymethyl 7 8 dihydropteridine + Glycolaldehyde in the cytosol. Dihydroneopterin aldolase, no gene assigned.
- 2 Amino 4 hydroxy 6 hydroxymethyl 7 8 dihydropteridine + 4-Aminobenzoate => Dihydropteroate + H2O in the cytosol. Dihydropteroate synthase, no gene assigned.
Subsystem: Folate biosynthesis

- 1,2-Dihydroxy-1,2-dihydrophenylacetyl-CoA + CoA + 2 H2O => (3S)-3-Hydroxyadipyl-CoA + Acetyl-CoA + Hydrogen + H+ in the cytosol. 1,2-Dihydroxy-1,2-dihydrophenylacetyl-CoA Hydratase/Isomerase/Ketothiolase complex, no gene assigned.
Subsystem: Phenylacetyl-CoA pathway

- FADH2 + Menaquinone 8 => FAD + Menaquinol 8 in the cytosol. Menaquinone:FAD oxidoreductase, encoded by CLOINNGCF_902652195_19995.
Subsystem: Energy Metabolism

- Formaldehyde [cytosol] + H+ [periplasm] => Formaldehyde [periplasm] + H+ [cytosol]. Formaldehyde extrusion  pp, encoded by CLOINNGCF_902652195_05865 or CLOINNGCF_902652195_15790.
Subsystem: Transport, solvent extrusion

- Flavin mononucleotide reduced C17H21N4O9P + Isethionate + O2 => FMN C17H19N4O9P + Glycolaldehyde + H2O + H+ + Sulfite in the cytosol. FMN dependent monooxygenase  isethionate, no gene assigned.
Subsystem: Phosphate and sulfur

- FMN C17H19N4O9P + H+ + NADPH => Flavin mononucleotide reduced C17H21N4O9P + NADP+ in the cytosol. FMN reductase  NADPH dependent, encoded by CLOINNGCF_902652195_01625.
Subsystem: Membrane bioenergetics

- Oxidized ferredoxin + Hydrogen => Reduced ferredoxin + 2 H+ in the cytosol. FNRR3, encoded by CLOINNGCF_902652195_04645 or CLOINNGCF_902652195_07620.
- 4.5 H+ [cytosol] + NADH [cytosol] + Ubiquinone-8 [cytosol] => 3.5 H+ [extracellular space] + NAD+ [cytosol] + Ubiquinol-8 [cytosol]. NADH dehydrogenase (ubiquinone-8 & 3.5 protons) (EC 1.6.5.3), encoded by CLOINNGCF_902652195_14395.
Subsystem: Oxidoreduction of electron transfer metabolites

- D Galactosamine C6H13NO5 [periplasm] + Phosphoenolpyruvate [cytosol] => D Galactosamine 6 phosphate C6H14NO8P [cytosol] + Pyruvate [cytosol]. D Galactosamine transport via PEPPyr  periplasm, encoded by CLOINNGCF_902652195_14095 and CLOINNGCF_902652195_20755 and CLOINNGCF_902652195_20760.
- D Galactosamine 6 phosphate C6H14NO8P + H2O => Ammonium + D-Tagatose 6-phosphate in the cytosol. N Acetyl D Galactosamine 6 phosphate isomerase (EC 5.3.1.-), encoded by CLOINNGCF_902652195_20750.
Subsystem: Alternate Carbon source

- 4-Aminobutanoate [cytosol] + L-Glutamate [extracellular space] <=> 4-Aminobutanoate [extracellular space] + L-Glutamate [cytosol]. 4-aminobutyrate/glutamate antiport, encoded by CLOINNGCF_902652195_11190.
Subsystem: Putative Transporters

- ATP + (R)-Glycerate => 3-Phospho-D-glycerate + ADP + H+ in the cytosol. Glycerate kinase (EC 2.7.1.31), encoded by CLOINNGCF_902652195_03240 or CLOINNGCF_902652195_17330.
- Glyoxylate + H+ + NADH => Glycolate + NAD+ in the cytosol. Glycolate dehydrogenase (NAD) (EC 1.1.1.26, 1.1.1.29, 1.1.1.79), encoded by CLOINNGCF_902652195_20625.
Subsystem: Glyoxylate Metabolism

- Reduced glutathione + H2O => Cys Gly + L-Glutamate in the cytosol. Glutathione hydralase (periplasmic) (EC 3.4.19.13), encoded by CLOINNGCF_902652195_16935.
Subsystem: Glutathione metabolism

- 2 H+ + Hydroxylamine + NADH <=> H2O + NAD+ + Ammonium in the cytosol. Hydroxylamine reductase (EC 1.7.1.10, 1.7.99.1), encoded by CLOINNGCF_902652195_10635.
Subsystem: Nitrite metabolism

- (R)-3-Hydroxybutyryl-CoA <=> Crotonoyl-CoA + H2O in the cytosol. (3R)-3-Hydroxybutanoyl-CoA hydro-lyase (EC 4.2.1.55), encoded by CLOINNGCF_902652195_19985.
Subsystem: Glyoxylate and dicarboxylate metabolism

- Isocitrate + NAD+ <=> 2-Oxoglutarate + CO2 + NADH in the cytosol. Isocitrate dehydrogenase (NAD) (EC 1.1.1.286, 1.1.1.41), encoded by CLOINNGCF_902652195_16140.
Subsystem: Citrate cycle (TCA cycle)

- (S)-2-Aceto-2-hydroxybutanoate => (R)-3-Hydroxy-3-methyl-2-oxopentanoate in the cytosol. Ketol-acid reductoisomerase, encoded by CLOINNGCF_902652195_09060.
- (R)-3-Hydroxy-3-methyl-2-oxopentanoate + H+ + NADPH => (R)-2,3-Dihydroxy-3-methylpentanoate + NADP+ in the cytosol. Ketol-acid reductoisomerase, (R)-2,3-Dihydroxy-3-methylpentanoate forming, encoded by CLOINNGCF_902652195_09060.
Subsystem: Amino acid metabolism: Valine, Leucine and Isoleucine biosynthesis

- 2-C-methyl-D-erythritol 2,4-cyclodiphosphate + Reduced ferredoxin + H+ <=> Oxidized ferredoxin + 1-hydroxy-2-methyl-2-(E)-butenyl 4-diphosphate + H2O in the cytosol. MECDPDH4E, encoded by CLOINNGCF_902652195_11600.
Subsystem: Terpenoid backbone biosynthesis

- D-Glucose 6-phosphate => 1D-myo-Inositol 1-phosphate in the cytosol. Myo Inositol 1 phosphate synthase (EC 5.5.1.4), no gene assigned.
Subsystem: Inositol phosphate metabolism

- CoA + Malonate semialdehyde + NAD+ => Acetyl-CoA + CO2 + NADH in the cytosol. Methylmalonate-semialdehyde dehydrogenase (malonic semialdehyde) (EC 1.2.1.18, 1.2.1.27), no gene assigned.
Subsystem: Inositol Metabolism

- Methanethiol + 3 H2O + 3 NADP+ <=> 4 H+ + Methanesulfonate + 3 NADPH in the cytosol. Metanesulfonate reductase  NADPH2 (EC 1.8.2.2), no gene assigned.
- 2 H+ + Adenosine 3',5'-bisphosphate + Sulfate <=> H2O + 3'-Phosphoadenylyl sulfate in the cytosol. PAPSSH (EC 3.6.2.2), no gene assigned.
Subsystem: Sulfur metabolism

- FADH2 + H+ + 5,10-Methylenetetrahydrofolate => 5-Methyltetrahydrofolate + FAD in the cytosol. 5,10-methylenetetrahydrofolate reductase (FADH2) (EC 1.7.99.5), encoded by CLOINNGCF_902652195_02415.
- D-4'-Phosphopantothenate + CTP + L-Cysteine => N-((R)-4-Phosphopantothenoyl)-L-cysteine + CDP + H+ + Phosphate in the cytosol. Phosphopantothenate-cysteine ligase (EC 6.3.2.5), encoded by CLOINNGCF_902652195_05515.
Subsystem: Vitamins and Cofactor Biosynthesis

- 2 H+ + 5,10-Methylenetetrahydrofolate + NADPH => 5-Methyltetrahydrofolate + NADP+ in the cytosol. 5, 10 methylenetetrahydrofolate reductase NADPH (EC 1.5.1.20), encoded by CLOINNGCF_902652195_02415.
Subsystem: Cofactor biosynthesis: Folate biosynthesis

- 2 Reduced ferredoxin + 2 H+ + Nitrate => 2 Oxidized ferredoxin + H2O + Nitrite in the cytosol. Ferredoxin-nitrate reductase (EC 1.7.7.2), no gene assigned.
- 5 H+ + 3 NADPH + Nitrite => 2 H2O + 3 NADP+ + Ammonium in the cytosol. Nitrite Reductase (NADPH) (EC 1.7.1.4), encoded by CLOINNGCF_902652195_11695.
Subsystem: Nitrogen metabolism

- L-Carnosine + H2O => Beta-Alanine + L-Histidine in the cytosol. Nalpha-(beta-alanyl)-L-histidine hydrolase IR, encoded by CLOINNGCF_902652195_18905.
Subsystem: beta-Alanine metabolism

- H+ + Ammonia <=> Ammonium in the cytosol. Ammomnium proton dissociation, spontaneous (no gene).
Subsystem: Other

- ATP + H2O => ADP + H+ + Phosphate in the cytosol. Nucleoside-triphosphatase (ATP) (EC 3.6.1.15, 3.6.1.3, 3.6.1.5, 3.6.1.8, 3.6.3.1, 3.6.3.10, 3.6.3.11, 3.6.3.12, 3.6.3.14, 3.6.3.15, 3.6.3.16, 3.6.3.17, 3.6.3.18, 3.6.3.19, 3.6.3.2, 3.6.3.20, 3.6.3.21, 3.6.3.22, 3.6.3.23, 3.6.3.24, 3.6.3.25, 3.6.3.26, 3.6.3.27, 3.6.3.28, 3.6.3.29, 3.6.3.3, 3.6.3.30, 3.6.3.31, 3.6.3.32, 3.6.3.33, 3.6.3.34, 3.6.3.35, 3.6.3.36, 3.6.3.37, 3.6.3.38, 3.6.3.39, 3.6.3.4, 3.6.3.40, 3.6.3.41, 3.6.3.42, 3.6.3.43, 3.6.3.44, 3.6.3.46, 3.6.3.47, 3.6.3.48, 3.6.3.49, 3.6.3.5, 3.6.3.50, 3.6.3.51, 3.6.3.52, 3.6.3.53, 3.6.3.54, 3.6.3.6, 3.6.3.7, 3.6.3.8, 3.6.3.9, 3.6.4.1, 3.6.4.10, 3.6.4.11, 3.6.4.12, 3.6.4.13, 3.6.4.2, 3.6.4.3, 3.6.4.4, 3.6.4.5, 3.6.4.6, 3.6.4.7, 3.6.4.8, 3.6.4.9), encoded by CLOINNGCF_902652195_00140.
- ATP + H2O => ADP + H+ + Phosphate in the cytosol. ATP maintenance requirement (EC 3.6.1.15, 3.6.1.3, 3.6.1.5), no gene assigned.
Subsystem: Biomass and maintenance functions

- 2-Oxoglutarate + CoA + Oxidized ferredoxin => H+ + CO2 + Reduced ferredoxin + Succinyl-CoA in the cytosol. 2-oxoglutarate synthase (rev) (EC 1.2.7.3), encoded by CLOINNGCF_902652195_12545.
- ATP + Bicarbonate + Pyruvate => ADP + H+ + Oxaloacetate + Phosphate in the cytosol. Pyruvate carboxylase (EC 6.4.1.1), encoded by CLOINNGCF_902652195_18480 or CLOINNGCF_902652195_19925.
Subsystem: TCA cycle

- Hydrogen + O2 + Phenylacetyl-CoA => 1,2-Dihydroxy-1,2-dihydrophenylacetyl-CoA in the cytosol. Phenylacetyl-CoA oxygenase/reductase, no gene assigned.
Subsystem: Phenylalanine metabolism

- D-4'-Phosphopantothenate + ATP + L-Cysteine => N-((R)-4-Phosphopantothenoyl)-L-cysteine + AMP + H+ + Diphosphate in the cytosol. 4'-Phosphopantothenate:L-cysteine ligase (EC 6.3.2.5), encoded by CLOINNGCF_902652195_05515.
Subsystem: CoA Biosynthesis

- Alpha-D-Ribose 5-phosphate + Uracil => H2O + Pseudouridine 5 phosphate in the cytosol. Pseudouridylate synthase, no gene assigned.
Subsystem: Translation

- H2O + Raffinose => D-Fructose + Melibiose in the cytosol. Raffinose hydrolyzing enzyme (EC 3.2.1.26), encoded by CLOINNGCF_902652195_04700.
Subsystem: Raffinose Metabolism

- Pyruvate + L-Serine => L-Alanine + Hydroxypyruvate in the cytosol. Serine-pyruvate aminotransferase (EC 2.6.1.51), encoded by CLOINNGCF_902652195_07470.
Subsystem: Alanine, aspartate and glutamate metabolism

- 2-Oxoglutarate + L-Tryptophan <=> L-Glutamate + Indolepyruvate in the cytosol. Tryptophan transaminase (EC 2.6.1.27), encoded by CLOINNGCF_902652195_10440.
Subsystem: Tryptophan metabolism

- H2O + UDP-N-acetyl-D-glucosamine <=> N-Acetyl-D-mannosamine + H+ + UDP in the cytosol. UDP-N-acetyl-D-glucosamine 2-epimerase (Hydrolysis) (EC 3.2.1.183, 5.1.3.14, 5.1.3.7), encoded by CLOINNGCF_902652195_06545.
- UDP-N-acetyl-D-glucosamine <=> UDP-N-acetyl-D-galactosamine in the cytosol. UDP-N-acetylglucosamine 4-epimerase (EC 5.1.3.2, 5.1.3.7), encoded by CLOINNGCF_902652195_06545.
Subsystem: Aminosugar metabolism

- H+ + NADH + UDP-N-acetyl-3-O-(1-carboxyvinyl)-D-glucosamine => NAD+ + UDP-N-acetylmuramate in the cytosol. UAGHD, encoded by CLOINNGCF_902652195_05800.
Subsystem: Amino sugar and nucleotide sugar metabolism

- Zinc [extracellular space] => Zinc [cytosol]. Cation Diffusion Facilitator (Cdf) Tcdb:2.A.4.2.3, encoded by CLOINNGCF_902652195_03220 or CLOINNGCF_902652195_03790 or CLOINNGCF_902652195_06675.
Subsystem: Channel-type facilitator